Cardiolipin Biosynthesis CL(i-13:0/i-17:0/a-15:0/i-20:0) (SMP0058556, PW059481)

Organism: Homo sapiens
Category: Disease

Steps:
1. NADH + Dihydroxyacetone phosphate + Hydrogen Ion => NAD + Glycerol 3-phosphate; enzyme: Glycerol-3-phosphate dehydrogenase [NAD(+)], cytoplasmic (GPD1)
2. Isotridecanoyl-CoA + Glycerol 3-phosphate => Coenzyme A + LPA(i-13:0/0:0); enzyme: Glycerol-3-phosphate acyltransferase 1, mitochondrial (GPAM)
3. LPA(i-13:0/0:0) + Isoheptadecanoyl-CoA => Coenzyme A + PA(i-13:0/i-17:0); enzyme: 1-acyl-sn-glycerol-3-phosphate acyltransferase epsilon (AGPAT5)
4. Cytidine triphosphate + PA(i-13:0/i-17:0) => CDP-DG(i-13:0/i-17:0) + Pyrophosphate; enzyme: Phosphatidate cytidylyltransferase 2 (CDS2); EC 2.7.7.41
5. CDP-DG(i-13:0/i-17:0) + Glycerol 3-phosphate => Cytidine monophosphate + PGP(i-13:0/i-17:0); enzyme: CDP-diacylglycerol--glycerol-3-phosphate 3-phosphatidyltransferase, mitochondrial (PGS1); EC 2.7.8.5
6. Water + PGP(i-13:0/i-17:0) => PG(i-13:0/i-17:0) + Phosphate; enzyme: Phosphatidylglycerophosphatase and protein-tyrosine phosphatase 1 (PTPMT1)
7. PG(i-13:0/i-17:0) + CDP-DG(a-15:0/i-20:0) => Cytidine monophosphate + CL(i-13:0/i-17:0/a-15:0/i-20:0); enzyme: Cardiolipin synthase (CRLS1)

Linked pathways:
Glycolysis via Dihydroxyacetone phosphate

Proteins:
Phosphatidate cytidylyltransferase 2 (CDS2, O95674); Cardiolipin synthase (CRLS1, Q9UJA2); CDP-diacylglycerol--glycerol-3-phosphate 3-phosphatidyltransferase, mitochondrial (PGS1, Q32NB8); Glycerol-3-phosphate acyltransferase 1, mitochondrial (GPAM, Q9HCL2); Glycerol-3-phosphate dehydrogenase [NAD(+)], cytoplasmic (GPD1, P21695); Phosphatidylglycerophosphatase and protein-tyrosine phosphatase 1 (PTPMT1, Q8WUK0); 1-acyl-sn-glycerol-3-phosphate acyltransferase epsilon (AGPAT5, Q9NUQ2)

Metabolites:
CDP-DG(a-15:0/i-20:0); CDP-DG(i-13:0/i-17:0); CL(i-13:0/i-17:0/a-15:0/i-20:0); Coenzyme A; Cytidine monophosphate; Cytidine triphosphate; Dihydroxyacetone phosphate; Glycerol 3-phosphate; Hydrogen Ion; Isoheptadecanoyl-CoA; Isotridecanoyl-CoA; LPA(i-13:0/0:0); NAD; NADH; PA(i-13:0/i-17:0); PG(i-13:0/i-17:0); PGP(i-13:0/i-17:0); Phosphate; Pyrophosphate; Water

Summary:
Cardiolipin (CL) is an important component of the inner mitochondrial membrane where it constitutes about 20% of the total lipid composition. It is essential for the optimal function of numerous enzymes that are involved in mitochondrial energy metabolism. (Wikipedia) Cardiolipin biosynthesis occurs mainly in the mitochondria, but there also exists an alternative synthesis route for CDP-diacylglycerol that takes place in the endoplasmic reticulum. This second route may supplement this pathway. All membrane-localized enzymes are coloured dark green in the image. First, dihydroxyacetone phosphate (or glycerone phosphate) from glycolysis is used by the cytosolic enzyme glycerol-3-phosphate dehydrogenase [NAD(+)] to synthesize sn-glycerol 3-phosphate. Second, the mitochondrial outer membrane enzyme glycerol-3-phosphate acyltransferase esterifies an acyl-group to the sn-1 position of sn-glycerol 3-phosphate to form 1-acyl-sn-glycerol 3-phosphate (lysophosphatidic acid or LPA). Third, the enzyme 1-acyl-sn-glycerol-3-phosphate acyltransferase converts LPA into phosphatidic acid (PA or 1,2-diacyl-sn-glycerol 3-phosphate) by esterifying an acyl-group to the sn-2 position of the glycerol backbone. PA is then transferred to the inner mitochondrial membrane to continue cardiolipin synthesis. Fourth, magnesium-dependent phosphatidate cytidylyltransferase catalyzes the conversion of PA into CDP-diacylglycerol. Fifth, CDP-diacylglycerol--glycerol-3-phosphate 3-phosphatidyltransferase synthesizes phosphatidylglycerophosphate (PGP). Sixth, phosphatidylglycerophosphatase and protein-tyrosine phosphatase dephosphorylates PGP to form phosphatidylglycerol (PG). Last, cardiolipin synthase catalyzes the synthesis of cardiolipin by transferring a phosphatidyl group from a second CDP-diacylglycerol to PG. It requires a divalent metal cation cofactor. Newly synthesized cardiolipins undergo remodeling, a process carried out by the enzyme tafazzin. A mutated tafazzin gene disrupts this post-synthetic remodeling and causes Barth syndrome (BTHS), an X-linked human disease (PMID: 16973164). BTHS patients seem to lack acyl specificity and consequently, many potential cardiolipin species can exist (PMID: 16226238).

References:
PMID 16678169, PMID 21173190, PMID 22409430, PMID 18238778, PMID 16460752, PMID 24549054, PMID 7772607, PMID 14702039, PMID 17974005